Reactions with no subsystem in Parabacteroides merdae ATCC 43184
Subsystem of Parabacteroides merdae ATCC 43184 (cgj-tang/MAMBO_MCMC_run), a genome-scale metabolic model of Parabacteroides merdae ATCC 43184. It holds 16 reactions and 18 genes.

1. apolipoprotein N acyl transferase (APAT), EC 2.3.1.-
   Acetyl-CoA + H2O + 2,3,4,5-Tetrahydrodipicolinate <-> N Acetyl L 2 amino 6 oxopimelate + CoA  (cytosol)
   Genes: 411477.4.peg.696 [g108]

2. 4-carboxymuconolactone decarboxylase (CMLDC), EC 4.1.1.44
   2-Carboxy-2,5-dihydro-5-oxofuran-2-acetate + H+ -> 5-Oxo-4,5-dihydrofuran-2-acetate + CO2  (cytosol)
   Genes: 0000000.0.peg.3527 [g166] or (0000000.0.peg.3583 [g167] and 0000000.0.peg.3584 [g168])

3. exchange reaction for Pyridoxamine (EX_cpd00419_e0)
   Pyridoxamine <->  (extracellular)
   Genes: 411477.4.peg.2316 [g248]

4. exchange reaction for Pyridoxal (EX_cpd00215_e0)
   Pyridoxal <->  (extracellular)
   Genes: 411477.4.peg.2316 [g248]

5. exchange reaction for Pyridoxine (EX_cpd00263_e0)
   Pyridoxine <->  (extracellular)
   Genes: 411477.4.peg.2316 [g248]

6. 2-oxoglutarate synthase (rev) (OOR2r), EC 1.2.7.3
   CO2 + Reduced ferredoxin + Succinyl-CoA <-> 2-Oxoglutarate + CoA + Oxidized ferredoxin + H+  (cytosol)
   Genes: (411477.4.peg.2766 [g461] and 411477.4.peg.2767 [g462]) or (411477.4.peg.847 [g463] and 411477.4.peg.848 [g464] and 411477.4.peg.850 [g465] and 411477.4.peg.851 [g466])

7. prenyl transferase (PREN), EC 2.5.1.30
   Farnesyl diphosphate + 4 Isopentenyl diphosphate -> all-trans-Heptaprenyl diphosphate + 4 Diphosphate  (cytosol)

8. NADPH protein-disulfide oxidoreductase (PRODTHLOX)
   NADP+ + Protein dithiol <-> H+ + NADPH + Protein disulfide  (cytosol)
   Genes: 0000000.0.peg.1362 [g535]

9. RE3351C
   5-Hydroxyisourate + H2O <-> (R)-Allantoin + CO2  (cytosol)

10. ATP:(R)-glycerate 3-phosphotransferase Glycine, serine and threonine metabolism EC:2.7.1.31 (r0339)
   ATP + D-glycerate -> 3-Phospho-D-glycerate + ADP + H+  (cytosol)
   Genes: 0000000.0.peg.2353 [g763]

11. Isocitrate:NADP+ oxidoreductase (decarboxylating) Citrate cycle (TCA cycle) EC:1.1.1.42 (r0422)
   Isocitrate + NADP+ <-> oxalatosuccinate(3-) + H+ + NADPH  (cytosol)
   Genes: 0000000.0.peg.2546 [g760]

12. Oxalosuccinate:NADP+ oxidoreductase (decarboxylating) Citrate cycle (TCA cycle) EC:1.1.1.42 (r0082)
   oxalatosuccinate(3-) + H+ -> 2-Oxoglutarate + CO2  (cytosol)
   Genes: 0000000.0.peg.2546 [g760]

13. Formamidopyrimidine nucleoside triphosphate 7,8-8,9-dihydrolase Folate biosynthesis EC:3.5.4.16 (r0775)
   Formamidopyrimidine nucleoside triphosphate + H2O -> 2,5-Diaminopyrimidine nucleoside triphosphate + Formate + H+  (cytosol)
   Genes: 0000000.0.peg.3032 [g332]

14. biomass0 (biomass484)
   0.0078094 acyl carrier protein + 0.029088 Peptidoglycan polymer (n subunits) + 0.50006 L-alanine + 0.0078094 S-Adenosyl-L-methionine + 0.28827 L-argininium(1+) + 0.23468 L-asparagine + 0.23468 L-aspartate(1-) + 40.1701 ATP + 0.0078094 calcium(2+) + 0.0078094 Chloride + 0.0078094 CoA + 0.0078094 Co2+ + 0.029088 core oligosaccharide lipid A + 0.12988 CTP + 0.0078094 Cu2+ + 0.08898 L-cysteine + 0.011747 dATP + 0.011747 dCTP + 0.011747 dGTP + DNA replication + 0.011747 dTTP + 0.0078094 FAD + 0.0078094 Fe2+ + 0.0078094 Fe3+ + 0.25601 L-glutamine + 0.25601 L-glutamate(1-) + 0.5958 Glycine + 0.2091 GTP + 34.7965 H2O + 0.092623 L-histidine + 0.28255 L-isoleucine + 0.0078094 potassium + 0.43866 L-leucine + 0.33355 L-lysinium(1+) + 0.14934 L-methionine + 0.0078094 magnesium + 0.0078094 Mn2+ + 0.0078094 NAD+ + 0.0078094 NADP+ + 0.18056 L-phenylalanine + 0.21543 L-proline + Protein biosynthesis + 0.0078094 Pyridoxal 5'-phosphate + 0.0078094 Riboflavin + RNA transcription + 0.2097 L-serine + 0.0078094 sulfate + 0.24665 L-threonine + 0.055157 L-tryptophan + 0.13425 L-tyrosine + 0.029088 Undecaprenyl diphosphate + 0.14027 UTP + 0.4116 L-valine + 0.0078094 Zinc -> 0.029088 Peptidoglycan polymer (n-1 subunits) + 40 ADP + 0.0078094 apoprotein + Produced biomass + 40 H+ + 39.9922 phosphate + 0.6024 Diphosphate  (cytosol)

15. O-Acetyl-L-homoserine acetate-lyase (AHSERL3), EC 2.5.1.49
   O-Acetyl-L-homoserine + Reduced thioredoxin + thiosulfate(2-) <-> acetate + H+ + L-homocysteine + Sulfite + Oxidized thioredoxin  (cytosol)
   Genes: 411477.4.peg.1583 [g82] or 411477.4.peg.2790 [g83]

16. Peptide-methionine thioredoxin-disulfide S-oxidoreductase (TRDOXOX)
   H2O + Peptide-L-methionine + Oxidized thioredoxin <-> Peptide-L-methionine (R)-S-oxide + Reduced thioredoxin  (cytosol)
   Genes: 0000000.0.peg.2317 [g425]